Lactobacillus delbrueckii subsp. jakobsenii ZN7a-9 = DSM 26046 (Tjmoutinho/Lactobacillus): Ubiquinone and other terpenoid-quinone biosynthesis
Organism: Lactobacillus delbrueckii subsp. jakobsenii
6 reactions.
The model file names no subsystems; reactions are grouped by the subsystem or pathway that their identifiers have in BiGG, VMH, KEGG or MetaCyc, so a group may be only a fragment of its pathway.

- 4-Hydroxybenzoate + Farnesylfarnesylgeraniol => PPi + H+ + 3-Octaprenyl-4-hydroxybenzoate in the cytosol. all-trans-octaprenyl-diphosphate:4-hydroxybenzoate 3-octaprenyltransferase (EC 2.5.1.-, 2.5.1.39), no gene assigned.
- H+ + 3-Octaprenyl-4-hydroxybenzoate => CO2 + 2-Octaprenylphenol in the cytosol. 3-octaprenyl-4-hydroxybenzoate carboxy-lyase (EC 4.1.1.-), no gene assigned.
- S-Adenosyl-L-methionine + 2-Octaprenyl-6-methoxy-1,4-benzoquinone => S-Adenosyl-homocysteine + H+ + 2-Octaprenyl-3-methyl-6-methoxy-1,4-benzoquinone in the cytosol. rxn03397_c (EC 2.1.1.201), no gene assigned.
- NADPH + O2 + H+ + 2-Octaprenyl-3-methyl-6-methoxy-1,4-benzoquinone => H2O + NADP + 2-Octaprenyl-3-methyl-5-hydroxy-6-methoxy-1,4-benzoquinone in the cytosol. 2-Octaprenyl-3-methyl-6-methoxy-1,4-benzoquinone ,NADPH2:oxygen oxidoreductase (EC 1.14.13.-), no gene assigned.
- S-Adenosyl-L-methionine + 2-Octaprenyl-3-methyl-5-hydroxy-6-methoxy-1,4-benzoquinone => S-Adenosyl-homocysteine + H+ + Ubiquinone-8 in the cytosol. 3-demethylubiquinone-9 3-o-methyltransferase (EC 2.1.1.64), no gene assigned.
- S-Adenosyl-L-methionine + 2-Octaprenyl-6-hydroxyphenol => S-Adenosyl-homocysteine + H+ + 2-Octaprenyl-6-methoxyphenol in the cytosol. S-adenosyl-L-methionine:3-(all-trans-octaprenyl)benzene-1,2-diol 2-O-methyltransferase (EC 2.1.1.222), no gene assigned.